Organism: Homo sapiens
Category: Metabolic

## Description
A triglyceride (TG, triacylglycerol, TAG, or triacylglyceride) is an ester derived from glycerol and three fatty acids. Triglycerides are the main constituents of body fat in humans and other animals, as well as vegetable fat. They are also present in the blood to enable the bidirectional transference of adipose fat and blood glucose from the liver, and are a major component of human skin oils. (Wikipedia) De novo biosynthesis of triglycerides is also known as the phosphatidic acid pathway, and it is mainly associated with the liver and adipose tissue. All membrane-localized enzymes are coloured dark green in the image. First, dihydroxyacetone phosphate (or glycerone phosphate) from glycolysis is used by the cytosolic enzyme glycerol-3-phosphate dehydrogenase [NAD(+)] to synthesize sn-glycerol 3-phosphate. Second, the mitochondrial outer membrane enzyme glycerol-3-phosphate acyltransferase esterifies an acyl-group to the sn-1 position of sn-glycerol 3-phosphate to form 1-acyl-sn-glycerol 3-phosphate (lysophosphatidic acid or LPA). The next three steps are localized to the endoplasmic reticulum membrane. The enzyme 1-acyl-sn-glycerol-3-phosphate acyltransferase converts LPA into phosphatidic acid (1,2-diacyl-sn-glycerol 3-phosphate) by esterifying an acyl-group to the sn-2 position of the glycerol backbone. Next, magnesium-dependent phosphatidate phosphatase catalyzes the conversion of phosphatidic acid into diacylglycerol. Last, the enzyme diacylglycerol O-acyltransferase synthesizes triacylglycerol from diacylglycerol and a fatty acyl-CoA.

## Reactions and transport
1. NADH + Dihydroxyacetone phosphate + Hydrogen Ion => NAD + Glycerol 3-phosphate; catalyst: Glycerol-3-phosphate dehydrogenase [NAD(+)], cytoplasmic (GPD1)
2. Heneicosanoyl-CoA + Glycerol 3-phosphate => Coenzyme A + LPA(21:0/0:0); catalyst: Glycerol-3-phosphate acyltransferase 1, mitochondrial (GPAM)
3. LPA(21:0/0:0) + Isooctadecanoyl-CoA => Coenzyme A + PA(21:0/i-18:0); catalyst: 1-acyl-sn-glycerol-3-phosphate acyltransferase alpha (AGPAT1)
4. Water + PA(21:0/i-18:0) => DG(21:0/i-18:0/0:0) + Phosphate; catalyst: Phosphatidate phosphatase LPIN1 (LPIN1)
5. DG(21:0/i-18:0/0:0) + Anteisopentadecanoyl-CoA => Coenzyme A + TG(21:0/i-18:0/a-15:0); catalyst: Diacylglycerol O-acyltransferase 1 (DGAT1)

## Linked pathways
Glycolysis via Dihydroxyacetone phosphate

## Proteins
Glycerol-3-phosphate acyltransferase 1, mitochondrial (GPAM, Q9HCL2); Glycerol-3-phosphate dehydrogenase [NAD(+)], cytoplasmic (GPD1, P21695); 1-acyl-sn-glycerol-3-phosphate acyltransferase alpha (AGPAT1, Q99943); Diacylglycerol O-acyltransferase 1 (DGAT1, O75907); Phosphatidate phosphatase LPIN1 (LPIN1, Q14693)

## Metabolites
Anteisopentadecanoyl-CoA; Coenzyme A; DG(21:0/i-18:0/0:0); Dihydroxyacetone phosphate; Glycerol 3-phosphate; Heneicosanoyl-CoA; Hydrogen Ion; Isooctadecanoyl-CoA; LPA(21:0/0:0); NAD; NADH; PA(21:0/i-18:0); Phosphate; TG(21:0/i-18:0/a-15:0); Water

## References
PMID 18238778, PMID 21873652, PMID 16214399, PMID 8944226, PMID 24549054, PMID 7772607, PMID 14702039, PMID 17974005

Pathway: De Novo Triacylglycerol Biosynthesis TG(21:0/i-18:0/a-15:0) (SMP0035850, PW036752)